Lysine metabolism in Streptococcus pneumoniae INV200
Subsystem of AGORA2 Streptococcus pneumoniae INV200, a genome-scale metabolic model of Streptococcus pneumoniae INV200, version 2.01. It holds 8 reactions and 8 genes.

1. 4-hydroxy-tetrahydrodipicolinate synthase
   L-Aspartate 4-semialdehyde + Pyruvate ⇌ 4-hydroxy-tetrahydrodipicolinate + H2O + H+  (cytosol)
   Genes: 869216.3.1070.peg or 869216.3.1851.peg

2. 4-hydroxy-tetrahydrodipicolinate reductase
   4-hydroxy-tetrahydrodipicolinate + H+ + NADH ⇌ H2O + NAD+ + 2,3,4,5-Tetrahydrodipicolinate  (cytosol)
   Genes: 869216.3.1585.peg

3. L,L-diaminopimelate aminotransferase (irreversible)
   L-glutamate + H2O + H+ + 2,3,4,5-Tetrahydrodipicolinate → LL-2,6-Diaminoheptanedioate + 2-Oxoglutarate  (cytosol)
   Genes: 869216.3.2156.peg

4. Acetyl-L,L-diaminopimelate aminotransferase, EC 2.6.1.-
   2-Oxoglutarate + N6-Acetyl-LL-2,6-diaminoheptanedioate ⇌ N Acetyl L 2 amino 6 oxopimelate + L-glutamate  (cytosol)
   Genes: 869216.3.2155.peg
   MetaNetX MNXR36038

5. 2,3,4,5-Tetrahydrodipicolinate conversion to L-2-Amino-6-oxopimelate (spontaneous)
   H2O + H+ + 2,3,4,5-Tetrahydrodipicolinate → L-2-Amino-6-oxopimelate  (cytosol)

6. N-acetyl-L,L-diaminopimelate deacetylase irreversible
   H2O + N6-Acetyl-LL-2,6-diaminoheptanedioate → LL-2,6-Diaminoheptanedioate + Acetate  (cytosol)
   Genes: SPNINV200_RS10345

7. diaminopimelate decarboxylase, EC 4.1.1.20
   meso-2,6-Diaminoheptanedioate + H+ → CO2 + L-lysine  (cytosol)
   Genes: SPNINV200_RS09590
   MetaNetX MNXR1430

8. lysine decarboxylase, EC 4.1.1.18
   H+ + L-lysine → 1,5-Diaminopentane + CO2  (cytosol)
   Genes: SPNINV200_RS04510
   MetaNetX MNXR3346

Genes: 869216.3.2156.peg, 869216.3.1585.peg, 869216.3.1070.peg, 869216.3.1851.peg, 869216.3.2155.peg, SPNINV200_RS10345, SPNINV200_RS09590, SPNINV200_RS04510